One subsystem of ModelinRefCondition_mgdg182_9_12_c (bgoli/cbmpy-dev), a genome-scale metabolic model of an organism or community that the file does not name: 5 reactions.
The model file names no subsystems; reactions are grouped by the subsystem or pathway that their identifiers have in BiGG, VMH, KEGG or MetaCyc, so a group may be only a fragment of its pathway.

1. ferredoxin-nitrate reductase, EC 1.7.7.2
   2 H+ + 2 Reduced ferredoxin + Nitrate -> H2O + 2 Oxidized ferredoxin + Nitric acid  (cytosol)

2. Ferredoxin-Nitrite Reductase, EC 1.7.7.1
   8 H+ + 6 Reduced ferredoxin + Nitric acid -> 2 H2O + Ammonium + 6 Oxidized ferredoxin  (cytosol)

3. Cyanate aminohydrolase, EC 4.2.1.104
   3 H+ + Bicarbonate + Cyanate -> 2 CO2 + Ammonium  (cytosol)

4. L-glutamate_ferredoxin oxidoreductase, EC 1.4.7.1
   2 H+ + 2-Oxoglutarate + L-Glutamine + 2 Reduced ferredoxin -> 2 L-Glutamate + 2 Oxidized ferredoxin  (cytosol)

5. glycine cleavage system, cytosol, EC 1.4.4.2, 1.8.1.4, 2.1.2.10
   Nicotinamide adenine dinucleotide - reduced + CO2 + Ammonium + 5,10-Methylenetetrahydrofolate -> Nicotinamide adenine dinucleotide + 5,6,7,8-Tetrahydrofolate + Glycine  (cytosol)

Subsystem: Nitrogen metabolism